N-glycan metabolism in Homo sapiens
Subsystem of blankName (saracardoso/Metabolic_Models), a genome-scale metabolic model of Homo sapiens. It holds 84 reactions and 69 genes.

1. MAR07274, EC 2.4.1.258
   dolichyl-phosphate-D-mannose + G00006 -> dolichyl-phosphate + G10595 + H+  (endoplasmic reticulum)
   Genes: ALG3
   KEGG R06258; MetaNetX MNXR110092

2. MAR07261, EC 2.4.1.256
   dolichyl-phosphate + H2O -> dolichol + Pi  (endoplasmic reticulum)
   Genes: ALG10
   KEGG R04861; MetaNetX MNXR109172, MNXR97724

3. Dolichol Diffusion, Human (Uterus) (MAR00333), EC 3.6.1.43
   dolichol [endoplasmic reticulum] -> dolichol [cytosol]
   MetaNetX MNXR97704 Closed in the default model.

4. MAR07263, EC 2.7.1.108
   CTP + dolichol -> CDP + dolichyl-phosphate + H+  (cytosol)
   Genes: DOLK
   KEGG R01018; MetaNetX MNXR106791

5. MAR07264, EC 2.7.8.15
   dolichyl-phosphate + UDP-N-acetylglucosamine -> N-acetyl-D-glucosaminyldiphosphodolichol + UMP  (cytosol)
   Genes: DPAGT1
   KEGG R05969; MetaNetX MNXR106786

6. MAR07265, EC 2.4.1.141
   N-acetyl-D-glucosaminyldiphosphodolichol + UDP-N-acetylglucosamine -> H+ + N,N-chitobiosyldiphosphodolichol + UDP  (cytosol)
   Genes: ALG13 or ALG14
   KEGG R05970; MetaNetX MNXR100208

7. MAR07266, EC 2.4.1.142
   GDP-mannose + N,N-chitobiosyldiphosphodolichol -> beta-D-mannosyldiacetylchitobiosyldiphosphodolichol + GDP + H+  (cytosol)
   Genes: ALG1
   KEGG R05972; MetaNetX MNXR108930

8. MAR07267, EC 2.4.1.132
   beta-D-mannosyldiacetylchitobiosyldiphosphodolichol + GDP-mannose -> alpha-D-mannosyl-beta-D-mannosyl-diacetylchitobiosyldiphosphodolichol + GDP + H+  (cytosol)
   Genes: ALG2
   KEGG R05002; MetaNetX MNXR109280

9. MAR07268, EC 2.4.1.257
   alpha-D-mannosyl-beta-D-mannosyl-diacetylchitobiosyldiphosphodolichol + GDP-mannose -> G00005 + GDP + H+  (cytosol)
   Genes: ALG2
   KEGG R06238; MetaNetX MNXR110084

10. MAR07269, EC 2.4.1.131
   G00005 + GDP-mannose -> G10526 + GDP + H+  (cytosol)
   Genes: ALG11
   KEGG R06127; MetaNetX MNXR110030

11. MAR07270, EC 2.4.1.131
   G10526 + GDP-mannose -> G00006 + GDP + H+  (cytosol)
   Genes: ALG11
   KEGG R06128; MetaNetX MNXR110031

12. MAR07271, EC 2.4.1.83
   dolichyl-phosphate + GDP-mannose -> dolichyl-phosphate-D-mannose + GDP  (cytosol)
   Genes: (DPM1 and DPM2 and DPM3) or ALG12
   KEGG R01009; MetaNetX MNXR106788

13. UDPglucose:Dolichyl-Phosphate Beta-D-Glucosyltransferase (Liver) (MAR01818), EC 2.4.1.117
   dolichyl-phosphate + UDP-glucose -> UDP + dolichyl-D-glucosyl-phosphate  (cytosol)
   Genes: ALG5
   Evidence: PMID 8280060
   MetaNetX MNXR105050

14. Dolichyl Beta-D-Glucosyl Phosphate Flippase (Liver) (MAR00316)
   dolichyl-D-glucosyl-phosphate [cytosol] -> dolichyl-D-glucosyl-phosphate [endoplasmic reticulum]
   Evidence: PMID 12137737
   MetaNetX MNXR97697

15. MAR07279, EC 2.4.1.267
   dolichyl-D-glucosyl-phosphate + G00007 -> dolichyl-phosphate + G10598 + H+  (endoplasmic reticulum)
   Genes: ALG6
   KEGG R06262; MetaNetX MNXR110096

16. MAR07278, EC 2.4.1.117
   dolichyl-phosphate + UDP-glucose -> dolichyl-D-glucosyl-phosphate + UDP  (endoplasmic reticulum)
   Genes: ALG5
   KEGG R01005; MetaNetX MNXR106784

17. MAR07280, EC 2.4.1.265
   dolichyl-D-glucosyl-phosphate + G10598 -> dolichyl-phosphate + G10599 + H+  (endoplasmic reticulum)
   Genes: ALG8
   KEGG R06263; MetaNetX MNXR110097

18. MAR07281, EC 2.4.1.256
   dolichyl-D-glucosyl-phosphate + G10599 -> (Glc)3 (GlcNAc)2 (Man)9 (PP-Dol)1 + dolichyl-phosphate + H+  (endoplasmic reticulum)
   Genes: ALG10 or ALG10B or ALG8
   KEGG R06264; MetaNetX MNXR110098

19. MAR07285, EC 2.4.99.18
   (Glc)3 (GlcNAc)2 (Man)9 (PP-Dol)1 + [protein]-L-asparagine -> (alpha-D-Glucosyl)3-(alpha-D-mannosyl)8-beta-D-mannosyl-diacetylchitobiosyl-L-asparagine (protein) + dolichyl-diphosphate + H+  (endoplasmic reticulum)
   Genes: (RPN2 and DAD1 and STT3A and RPN1 and DDOST) or (TUSC3 and RPN2 and DAD1 and STT3B and RPN1 and DDOST)
   MetaNetX MNXR97691

20. MAR07286, EC 3.2.1.106
   (alpha-D-Glucosyl)3-(alpha-D-mannosyl)8-beta-D-mannosyl-diacetylchitobiosyl-L-asparagine (protein) + H2O -> (alpha-D-Glucosyl)2-(alpha-D-mannosyl)8-beta-D-mannosyl-diacetylchitobiosyl-L-asparagine (protein) + glucose  (endoplasmic reticulum)
   Genes: MOGS
   MetaNetX MNXR101502

21. MAR07287, EC 3.2.1.84
   (alpha-D-Glucosyl)2-(alpha-D-mannosyl)8-beta-D-mannosyl-diacetylchitobiosyl-L-asparagine (protein) + H2O -> (alpha-D-Glucosyl)-(alpha-D-mannosyl)8-beta-D-mannosyl-diacetylchitobiosyl-L-asparagine (protein) + glucose  (endoplasmic reticulum)
   Genes: GANAB
   MetaNetX MNXR101506

22. MAR07288
   (alpha-D-Glucosyl)-(alpha-D-mannosyl)8-beta-D-mannosyl-diacetylchitobiosyl-L-asparagine (protein) + H2O -> glucosyl-(alpha-D-mannosyl)7-beta-D-mannosyl-diacetylchitobiosyl-L-asparagine, isoform C (protein) + mannose  (endoplasmic reticulum)
   MetaNetX MNXR101381 Closed in the default model.

23. MAR07291, EC 3.2.1.113
   glucosyl-(alpha-D-mannosyl)7-beta-D-mannosyl-diacetylchitobiosyl-L-asparagine, isoform C (protein) + H2O -> glucosyl-(alpha-D-mannosyl)6-beta-D-mannosyl-diacetylchitobiosyl-L-asparagine (protein) + mannose  (endoplasmic reticulum)
   Genes: MAN1A1 or MAN1C1 or MAN1B1 or MAN1A2
   MetaNetX MNXR101378 Closed in the default model.

24. MAR07289, EC 3.2.1.113
   (alpha-D-Glucosyl)-(alpha-D-mannosyl)8-beta-D-mannosyl-diacetylchitobiosyl-L-asparagine (protein) + H2O -> glucosyl-(alpha-D-mannosyl)7-beta-D-mannosyl-diacetylchitobiosyl-L-asparagine, isoform B (protein) + mannose  (endoplasmic reticulum)
   Genes: MAN1A1 or MAN1C1 or MAN1B1 or MAN1A2
   MetaNetX MNXR101379

25. MAR07292
   glucosyl-(alpha-D-mannosyl)7-beta-D-mannosyl-diacetylchitobiosyl-L-asparagine, isoform B (protein) + H2O -> glucosyl-(alpha-D-mannosyl)6-beta-D-mannosyl-diacetylchitobiosyl-L-asparagine (protein) + mannose  (endoplasmic reticulum)
   MetaNetX MNXR101380

26. MAR07290
   (alpha-D-Glucosyl)-(alpha-D-mannosyl)8-beta-D-mannosyl-diacetylchitobiosyl-L-asparagine (protein) + H2O -> (alpha-D-mannosyl)8-beta-D-mannosyl-diacetylchitobiosyl-L-asparagine (protein) + glucose  (endoplasmic reticulum)
   MetaNetX MNXR101511 Closed in the default model.

27. MAR07293, EC 3.2.1.113
   (alpha-D-mannosyl)8-beta-D-mannosyl-diacetylchitobiosyl-L-asparagine (protein) + H2O -> (alpha-D-mannosyl)7-beta-D-mannosyl-diacetylchitobiosyl-L-asparagine, isoform B (protein) + mannose  (endoplasmic reticulum)
   Genes: MAN1A1 or MAN1C1 or MAN1B1 or MAN1A2
   MetaNetX MNXR101652 Closed in the default model.

28. MAR08691
   dolichyl-diphosphate + H2O -> dolichyl-phosphate + H+ + Pi  (endoplasmic reticulum)
   Genes: DOLPP1
   KEGG R01004; MetaNetX MNXR106783

29. MAR08692
   dolichyl-D-glucosyl-phosphate + H2O -> dolichyl-phosphate + glucose + H+  (endoplasmic reticulum)
   MetaNetX MNXR97703 Closed in the default model.

30. MAR07275, EC 2.4.1.259
   dolichyl-phosphate-D-mannose + G10595 -> dolichyl-phosphate + G10596 + H+  (endoplasmic reticulum)
   Genes: (DPM1 and DPM2 and DPM3) or ALG9
   KEGG R06259; MetaNetX MNXR110093

31. MAR07276, EC 2.4.1.260
   dolichyl-phosphate-D-mannose + G10596 -> dolichyl-phosphate + G10597 + H+  (endoplasmic reticulum)
   Genes: ALG12 or ALG3
   KEGG R06260; MetaNetX MNXR110094

32. MAR07277, EC 2.4.1.261
   dolichyl-phosphate-D-mannose + G10597 -> dolichyl-phosphate + G00007 + H+  (endoplasmic reticulum)
   Genes: ALG9
   KEGG R06261; MetaNetX MNXR110095

33. MAR07301
   (alpha-D-Glucosyl)3-(alpha-D-mannosyl)8-beta-D-mannosyl-diacetylchitobiosyl-L-asparagine (protein) + 4 H2O -> (alpha-D-mannosyl)7-beta-D-mannosyl-diacetylchitobiosyl-L-asparagine, isoform A (protein) + 3 glucose + mannose  (Golgi apparatus)
   MetaNetX MNXR97928 Closed in the default model.

34. MAR07310, EC 3.2.1.113
   (alpha-D-mannosyl)7-beta-D-mannosyl-diacetylchitobiosyl-L-asparagine, isoform A (protein) + H2O -> (alpha-D-mannosyl)6-beta-D-mannosyl-diacetylchitobiosyl-L-asparagine (protein) (A) + mannose  (Golgi apparatus)
   Genes: MAN1A1 or MAN1C1 or MAN1B1 or MAN1A2
   MetaNetX MNXR101646 Closed in the default model.

35. MAR07315, EC 3.2.1.113
   (alpha-D-mannosyl)6-beta-D-mannosyl-diacetylchitobiosyl-L-asparagine (protein) (A) + H2O -> (alpha-D-mannosyl)5-beta-D-mannosyl-diacetylchitobiosyl-L-asparagine (protein) (C) + mannose  (Golgi apparatus)
   Genes: MAN1A1 or MAN1C1 or MAN1B1 or MAN1A2
   MetaNetX MNXR101644 Closed in the default model.

36. MAR07320, EC 3.2.1.113
   (alpha-D-mannosyl)5-beta-D-mannosyl-diacetylchitobiosyl-L-asparagine (protein) (C) + H2O -> (alpha-D-mannosyl)4-beta-D-mannosyl-diacetylchitobiosyl-L-asparagine (protein) + mannose  (Golgi apparatus)
   Genes: MAN1A1 or MAN1C1 or MAN1B1 or MAN1A2
   MetaNetX MNXR101638 Closed in the default model.

37. MAR07323, EC 2.4.1.101
   (alpha-D-mannosyl)4-beta-D-mannosyl-diacetylchitobiosyl-L-asparagine (protein) + UDP-N-acetylglucosamine -> H+ + nm4masn + UDP  (Golgi apparatus)
   Genes: MGAT1
   MetaNetX MNXR101288

38. MAR07324, EC 3.2.1.114
   2 H2O + nm4masn -> 2 mannose + nm2masn  (Golgi apparatus)
   Genes: MAN2A1 or MAN2A2
   MetaNetX MNXR101283

39. MAR07325, EC 2.4.1.143
   nm2masn + UDP-N-acetylglucosamine -> H+ + n2m2masn + UDP  (Golgi apparatus)
   Genes: MGAT2
   MetaNetX MNXR101310

40. MAR07326, EC 2.4.1.144
   n2m2masn + UDP-N-acetylglucosamine -> H+ + n2m2nmasn + UDP  (Golgi apparatus)
   Genes: MGAT3
   KEGG R05986; MetaNetX MNXR101293, MNXR109977

41. MAR07327, EC 2.4.1.145
   n2m2masn + UDP-N-acetylglucosamine -> G00020 + H+ + UDP  (Golgi apparatus)
   Genes: MGAT4A or MGAT4B or MGAT4C
   KEGG R05987; MetaNetX MNXR109978 Closed in the default model.

42. MAR07328, EC 2.4.1.155
   G00020 + UDP-N-acetylglucosamine -> G00021 + H+ + UDP  (Golgi apparatus)
   Genes: MGAT5
   KEGG R05991; MetaNetX MNXR109982 Closed in the default model.

43. MAR07329, EC 2.4.1.201
   G00021 + UDP-N-acetylglucosamine -> G00022 + H+ + UDP  (Golgi apparatus)
   Genes: MGAT4C
   Evidence: PMID 10570912
   KEGG R05992; MetaNetX MNXR109983 Closed in the default model.

44. MAR07332, EC 2.4.1.68
   GDP-L-fucose + n2m2masn -> fn2m2masn + GDP + H+  (Golgi apparatus)
   Genes: FUT8
   MetaNetX MNXR99085

45. MAR07333, EC 2.4.1.38
   fn2m2masn + 2 UDP-galactose -> 2 H+ + l2fn2m2masn + 2 UDP  (Golgi apparatus)
   Genes: B4GALT1 or B4GALT2 or B4GALT5 or B4GALT3
   MetaNetX MNXR99822

46. MAR07334, EC 2.4.99.1
   2 CMP-N-acetylneuraminate + l2fn2m2masn -> 2 CMP + 2 H+ + PA6  (Golgi apparatus)
   Genes: ST6GAL1 or ST6GAL2
   MetaNetX MNXR104148

47. MAR08693, EC 2.4.1.145
   n2m2masn + UDP-N-acetylglucosamine -> H+ + n3m2masn + UDP  (Golgi apparatus)
   Genes: MGAT4A or MGAT4B or MGAT4C
   MetaNetX MNXR101292 Closed in the default model.

48. MAR08694, EC 2.4.1.155
   n3m2masn + UDP-N-acetylglucosamine -> H+ + n4m2masn + UDP  (Golgi apparatus)
   Genes: MGAT5
   MetaNetX MNXR101308 Closed in the default model.

49. MAR08695
   n4m2masn + UDP-N-acetylglucosamine -> H+ + n5m2masn + UDP  (Golgi apparatus)
   MetaNetX MNXR101304 Closed in the default model.

50. MAR07313, EC 3.2.1.113
   (alpha-D-mannosyl)7-beta-D-mannosyl-diacetylchitobiosyl-L-asparagine, isoform A (protein) + H2O -> (alpha-D-mannosyl)6-beta-D-mannosyl-diacetylchitobiosyl-L-asparagine (protein) (C) + mannose  (Golgi apparatus)
   Genes: MAN1A1 or MAN1C1 or MAN1B1 or MAN1A2
   MetaNetX MNXR101649 Closed in the default model.

51. MAR07319, EC 3.2.1.113
   (alpha-D-mannosyl)6-beta-D-mannosyl-diacetylchitobiosyl-L-asparagine (protein) (C) + H2O -> (alpha-D-mannosyl)5-beta-D-mannosyl-diacetylchitobiosyl-L-asparagine (protein) (C) + mannose  (Golgi apparatus)
   Genes: MAN1A1 or MAN1C1 or MAN1B1 or MAN1A2
   MetaNetX MNXR101645 Closed in the default model.

52. MAR07302
   (alpha-D-Glucosyl)2-(alpha-D-mannosyl)8-beta-D-mannosyl-diacetylchitobiosyl-L-asparagine (protein) + 3 H2O -> (alpha-D-mannosyl)7-beta-D-mannosyl-diacetylchitobiosyl-L-asparagine, isoform A (protein) + 2 glucose + mannose  (Golgi apparatus)
   MetaNetX MNXR97927 Closed in the default model.

53. MAR07303
   (alpha-D-Glucosyl)-(alpha-D-mannosyl)8-beta-D-mannosyl-diacetylchitobiosyl-L-asparagine (protein) + 2 H2O -> (alpha-D-mannosyl)7-beta-D-mannosyl-diacetylchitobiosyl-L-asparagine, isoform A (protein) + glucose + mannose  (Golgi apparatus)
   MetaNetX MNXR97926 Closed in the default model.

54. MAR07304
   glucosyl-(alpha-D-mannosyl)7-beta-D-mannosyl-diacetylchitobiosyl-L-asparagine, isoform C (protein) + 2 H2O -> (alpha-D-mannosyl)6-beta-D-mannosyl-diacetylchitobiosyl-L-asparagine (protein) (C) + glucose + mannose  (Golgi apparatus)
   MetaNetX MNXR97929 Closed in the default model.

55. MAR07305
   glucosyl-(alpha-D-mannosyl)7-beta-D-mannosyl-diacetylchitobiosyl-L-asparagine, isoform B (protein) + 2 H2O -> (alpha-D-mannosyl)6-beta-D-mannosyl-diacetylchitobiosyl-L-asparagine (protein) (B2) + glucose + mannose  (Golgi apparatus)
   MetaNetX MNXR97930 Closed in the default model.

56. MAR07317, EC 3.2.1.113
   (alpha-D-mannosyl)6-beta-D-mannosyl-diacetylchitobiosyl-L-asparagine (protein) (B2) + H2O -> (alpha-D-mannosyl)5-beta-D-mannosyl-diacetylchitobiosyl-L-asparagine (protein) (B1) + mannose  (Golgi apparatus)
   Genes: MAN1A1 or MAN1C1 or MAN1B1 or MAN1A2
   MetaNetX MNXR101642 Closed in the default model.

57. MAR07321, EC 3.2.1.113
   (alpha-D-mannosyl)5-beta-D-mannosyl-diacetylchitobiosyl-L-asparagine (protein) (B1) + H2O -> (alpha-D-mannosyl)4-beta-D-mannosyl-diacetylchitobiosyl-L-asparagine (protein) + mannose  (Golgi apparatus)
   Genes: MAN1A1 or MAN1C1 or MAN1B1 or MAN1A2
   MetaNetX MNXR101639

58. MAR07318, EC 3.2.1.113
   (alpha-D-mannosyl)6-beta-D-mannosyl-diacetylchitobiosyl-L-asparagine (protein) (B2) + H2O -> (alpha-D-mannosyl)5-beta-D-mannosyl-diacetylchitobiosyl-L-asparagine (protein) (B2) + mannose  (Golgi apparatus)
   Genes: MAN1A1 or MAN1C1 or MAN1B1 or MAN1A2
   MetaNetX MNXR101643 Closed in the default model.

59. MAR07322, EC 3.2.1.113
   (alpha-D-mannosyl)5-beta-D-mannosyl-diacetylchitobiosyl-L-asparagine (protein) (B2) + H2O -> (alpha-D-mannosyl)4-beta-D-mannosyl-diacetylchitobiosyl-L-asparagine (protein) + mannose  (Golgi apparatus)
   Genes: MAN1A1 or MAN1C1 or MAN1B1 or MAN1A2
   MetaNetX MNXR101640 Closed in the default model.

60. MAR07306
   glucosyl-(alpha-D-mannosyl)6-beta-D-mannosyl-diacetylchitobiosyl-L-asparagine (protein) + 2 H2O -> (alpha-D-mannosyl)5-beta-D-mannosyl-diacetylchitobiosyl-L-asparagine (protein) (B1) + glucose + mannose  (Golgi apparatus)
   MetaNetX MNXR97931

61. MAR07308, EC 3.2.1.113
   (alpha-D-mannosyl)8-beta-D-mannosyl-diacetylchitobiosyl-L-asparagine (protein) + H2O -> (alpha-D-mannosyl)7-beta-D-mannosyl-diacetylchitobiosyl-L-asparagine, isoform A (protein) + mannose  (Golgi apparatus)
   Genes: MAN1A1 or MAN1C1 or MAN1B1 or MAN1A2
   MetaNetX MNXR101651 Closed in the default model.

62. MAR07309, EC 3.2.1.113
   (alpha-D-mannosyl)8-beta-D-mannosyl-diacetylchitobiosyl-L-asparagine (protein) + H2O -> (alpha-D-mannosyl)7-beta-D-mannosyl-diacetylchitobiosyl-L-asparagine, isoform C (protein) + mannose  (Golgi apparatus)
   Genes: MAN1A1 or MAN1C1 or MAN1B1 or MAN1A2
   MetaNetX MNXR101653 Closed in the default model.

63. MAR07314, EC 3.2.1.113
   (alpha-D-mannosyl)7-beta-D-mannosyl-diacetylchitobiosyl-L-asparagine, isoform C (protein) + H2O -> (alpha-D-mannosyl)6-beta-D-mannosyl-diacetylchitobiosyl-L-asparagine (protein) (C) + mannose  (Golgi apparatus)
   Genes: MAN1A1 or MAN1C1 or MAN1B1 or MAN1A2
   MetaNetX MNXR101650 Closed in the default model.

64. MAR07311, EC 3.2.1.113
   (alpha-D-mannosyl)7-beta-D-mannosyl-diacetylchitobiosyl-L-asparagine, isoform B (protein) + H2O -> (alpha-D-mannosyl)6-beta-D-mannosyl-diacetylchitobiosyl-L-asparagine (protein) (B1) + mannose  (Golgi apparatus)
   Genes: MAN1A1 or MAN1C1 or MAN1B1 or MAN1A2
   MetaNetX MNXR101647 Closed in the default model.

65. MAR07316, EC 3.2.1.113
   (alpha-D-mannosyl)6-beta-D-mannosyl-diacetylchitobiosyl-L-asparagine (protein) (B1) + H2O -> (alpha-D-mannosyl)5-beta-D-mannosyl-diacetylchitobiosyl-L-asparagine (protein) (B1) + mannose  (Golgi apparatus)
   Genes: MAN1A1 or MAN1C1 or MAN1B1 or MAN1A2
   MetaNetX MNXR101641 Closed in the default model.

66. MAR07312, EC 3.2.1.113
   (alpha-D-mannosyl)7-beta-D-mannosyl-diacetylchitobiosyl-L-asparagine, isoform B (protein) + H2O -> (alpha-D-mannosyl)6-beta-D-mannosyl-diacetylchitobiosyl-L-asparagine (protein) (B2) + mannose  (Golgi apparatus)
   Genes: MAN1A1 or MAN1C1 or MAN1B1 or MAN1A2
   MetaNetX MNXR101648 Closed in the default model.

67. MAR07580, EC 3.2.1.51
   H2O + PA6 -> 6-deoxy-L-galactose + de-Fuc form of PA6  (extracellular)
   Genes: FUCA2 or FUCA1
   MetaNetX MNXR99684

68. MAR07582, EC 3.2.1.51
   H2O + PA6 -> 6-deoxy-L-galactose + de-Fuc form of PA6  (lysosome)
   Genes: FUCA2 or FUCA1
   MetaNetX MNXR99684

69. MAR07574, EC 3.5.1.26
   de-Fuc form of PA6 + H2O -> [protein]-L-asparagine + de-Fuc form of PA6 (wo peptide linkage)  (lysosome)
   Genes: AGA
   MetaNetX MNXR100045

70. MAR07575, EC 3.2.1.96
   de-Fuc form of PA6 (wo peptide linkage) + H2O -> de-Fuc, GlcNAc removed PA6 (wo peptide linkage) + N-acetylglucosamine  (lysosome)
   Genes: ENGASE
   MetaNetX MNXR97919

71. MAR07576, EC 3.4.16.5, 3.2.1.18, 3.2.1.23
   de-Fuc, GlcNAc removed PA6 (wo peptide linkage) + 2 H2O -> l2n2m2mn + 2 N-acetylneuraminate  (lysosome)
   Genes: CTSA or NEU2 or NEU3 or GLB1 or NEU4 or NEU1
   MetaNetX MNXR104385

72. MAR07577, EC 3.1.6.4, 3.2.1.18, 3.2.1.23, 3.4.16.5
   2 H2O + l2n2m2mn -> 2 galactose + n2m2mn  (lysosome)
   Genes: CTSA and GALNS and GLB1 and NEU1
   MetaNetX MNXR99944

73. MAR07578, EC 3.2.1.52
   2 H2O + n2m2mn -> (alpha-D-mannosyl)2-beta-D-mannosyl-N-acetylglucosamine + 2 N-acetylglucosamine  (lysosome)
   Genes: HEXB or HEXD or HEXA
   MetaNetX MNXR95629

74. MAR07428, EC 3.2.1.24
   (alpha-D-mannosyl)2-beta-D-mannosyl-N-acetylglucosamine + 2 H2O -> beta-1,4-mannose-N-acetylglucosamine + 2 mannose  (lysosome)
   Genes: MAN2B2 or MAN2B1 or MAN2C1
   MetaNetX MNXR96148

75. MAR07429, EC 3.2.1.25
   beta-1,4-mannose-N-acetylglucosamine + H2O -> mannose + N-acetylglucosamine  (lysosome)
   Genes: MANBA
   MetaNetX MNXR96372

76. MAR07585, EC 3.5.1.26
   H2O + n2m2nmasn -> [protein]-L-asparagine + n2m2nm  (lysosome)
   Genes: AGA
   MetaNetX MNXR100043

77. MAR07586
   H2O + n2m2nm -> n2m2nmn + N-acetylglucosamine  (lysosome)
   Genes: ENGASE
   MetaNetX MNXR97920

78. MAR07587, EC 3.2.1.52
   3 H2O + n2m2nmn -> (alpha-D-mannosyl)2-beta-D-mannosyl-N-acetylglucosamine + 3 N-acetylglucosamine  (lysosome)
   Genes: HEXB or HEXD or HEXA
   MetaNetX MNXR95627

79. MAR01532, EC 2.5.1.10
   PPi + trans,trans,cis-geranyl-geranyl-pp <-> dimethylallyl-PP + farnesyl-PP  (cytosol)
   Genes: GGPS1 or FDPS
   Evidence: PMID 9741684, 9054372
   MetaNetX MNXR103887

80. Farnesyltranstransferase (Trans, Trans, Cis-Geranylgeranyl Diphosphate-Generating) (MAR11409), EC 6.3.2.17
   farnesyl-PP + isopentenyl-pPP -> PPi + trans,trans,cis-geranyl-geranyl-pp  (cytosol)
   MetaNetX MNXR99666 Closed in the default model.

81. MAR07254, EC 2.5.1.87
   16 isopentenyl-pPP + trans,trans,cis-geranyl-geranyl-pp -> dehydrodolichol-diphosphate + 16 PPi  (cytosol)
   Genes: DHDDS
   KEGG R05556; MetaNetX MNXR100138, MNXR109678

82. MAR07258
   dehydrodolichol-diphosphate + H2O -> dehydrodolichol-phosphate + H+ + Pi  (cytosol)
   MetaNetX MNXR97229

83. MAR07259
   dehydrodolichol-phosphate + H2O -> dehydrodolichol + Pi  (cytosol)
   MetaNetX MNXR97232

84. MAR07260
   dehydrodolichol + H+ + NADPH -> dolichol + NADP+  (cytosol)
   MetaNetX MNXR97235